AGORA2 Escherichia coli 2845350: Purine catabolism
Organism: Escherichia coli 2845350
17 reactions and 17 genes.

- 5-amino-1-(5-phospho-D-ribosyl)imidazole-4-carboxylate + H+ -> 5-amino-1-(5-phospho-D-ribosyl)imidazole + CO2 in the cytosol. 5aizc decarboxylase (EC 4.1.1.21), encoded by (EC2845350_RS03435 and EC2845350_RS03430) or EC2845350_RS03430 or EC2845350_RS03435.
- 5-Hydroxyisourate + H2O <-> 5-Hydroxy-2-oxo-4-ureido-2,5-dihydro-1H-imidazole-5-carboxylate + H+ in the cytosol. 5-Hydroxyisourate amidohydrolase, encoded by WP_000126543.1 or EC2845350_RS07055.
- Adenosine + H2O + H+ -> Inosine + Ammonium in the cytosol. Adenosine Deaminase (EC 3.5.4.4), encoded by WP_001400376.1 or EC2845350_RS10120.
- Inosine + phosphate <-> Hypoxanthine + alpha-D-Ribose 1-phosphate in the cytosol. Purine-Nucleoside Phosphorylase (Inosine) (EC 2.4.2.1, 2.4.2.15), encoded by EC2845350_RS25665 or WP_024171391.1.
- Deoxyinosine + phosphate <-> 2-Deoxy-D-ribose 1-phosphate + Hypoxanthine in the cytosol. Purine-Nucleoside Phosphorylase (Deoxyinosine) (EC 2.4.2.1, 2.4.2.4), encoded by EC2845350_RS25665 or WP_024171391.1.
- 2-deoxyadenosine + phosphate <-> 2-Deoxy-D-ribose 1-phosphate + Adenine in the cytosol. Purine-Nucleoside Phosphorylase (Deoxyadenosine) (EC 2.4.2.1), encoded by EC2845350_RS25665 or WP_024171391.1.
- Deoxyguanosine + phosphate <-> 2-Deoxy-D-ribose 1-phosphate + Guanine in the cytosol. Purine-Nucleoside Phosphorylase (Deoxyguanosine) (EC 2.4.2.1, 2.4.2.4), encoded by EC2845350_RS25665 or WP_024171391.1.
- Guanine + H2O + H+ -> Ammonium + Xanthine in the cytosol. Guanine Deaminase (EC 3.5.4.3), encoded by WP_001400376.1 or EC2845350_RS10120.
- Diphosphate + Xanthosine 5-phosphate <-> 5-Phospho-alpha-D-ribose 1-diphosphate + Xanthine in the cytosol. Xanthine phosphoribosyltransferase, reversible (EC 2.4.2.22, 2.4.2.8), encoded by EC2845350_RS01300 or EC2845350_RS02055 or WP_001291990.1.
- H2O + NAD+ + Xanthine -> H+ + NADH + Urate in the cytosol. Xanthine:NAD+ Oxidoreductase (EC 1.17.1.4), encoded by EC2845350_RS02215.
- Guanosine + phosphate <-> Guanine + alpha-D-Ribose 1-phosphate in the cytosol. Purine-Nucleoside Phosphorylase (Guanosine) (EC 2.4.2.1, 2.4.2.15), encoded by EC2845350_RS25665 or WP_024171391.1.
- Nebularine + phosphate <-> Purine + alpha-D-Ribose 1-phosphate in the cytosol. Purine nucleoside:orthophosphate ribosyltransferase, encoded by WP_024171391.1.
- Adenosine + H2O -> Adenine + D-ribose in the cytosol. adenosine hydrolase (EC 3.2.2.8), encoded by EC2845350_RS13230 or EC2845350_RS00805.
- Allantoin + H2O -> allantoate + H+ in the cytosol. allantoinase (EC 3.5.2.5), encoded by EC2845350_RS03380.
- H2O + IMP -> Inosine + phosphate in the cytosol. 5-Nucleotidase (IMP) (EC 3.1.3.5, 3.1.3.99), encoded by EC2845350_RS03225.
- NAD+ + (-)-Ureidoglycolate -> H+ + NADH + Oxalureate in the cytosol. ureidoglycolate dehydrogenase (EC 1.1.1.154), encoded by EC2845350_RS03405 or EC2845350_RS03405.
- NADP+ + (-)-Ureidoglycolate <-> H+ + NADPH + Oxalureate in the cytosol. (S)-urdglyc[c]:nad[c]P+ oxidoreductase (EC 1.1.1.154), encoded by EC2845350_RS03405 or EC2845350_RS03405.

Genes: EC2845350_RS03435, EC2845350_RS03430, WP_000126543.1, EC2845350_RS07055, WP_001400376.1, EC2845350_RS10120, EC2845350_RS13230, EC2845350_RS00805, EC2845350_RS03380, EC2845350_RS03225, WP_024171391.1, EC2845350_RS25665, EC2845350_RS03405, EC2845350_RS01300, EC2845350_RS02055, WP_001291990.1, EC2845350_RS02215